MetaCyc:5-deoxystrigol biosynthesis in an organism or community that the file does not name
Subsystem of Model Exported from COBRA Toolbox (emilpaulitz/PCM), a genome-scale metabolic model of an organism or community that the file does not name. It holds 3 reactions and 3 genes.

1. beta-carotene 9-cis-all-trans isomerase (R10282), EC 5.2.1.14
   beta-Carotene <=> 9-cis-beta-Carotene  (chloroplast)
   Genes: AT1G03055

2. 9-cis-beta-carotene:O2 oxidoreductase (9',10'-cleaving) (R10557), EC 1.13.11.68
   O2, oxygen + 9-cis-beta-Carotene <=> 9-cis-10'-Apo-beta-carotenal + beta-Ionone  (chloroplast)
   Genes: AT2G44990

3. 9-cis-10'-apo-beta-carotenal:O2 oxidoreductase (14,15-cleaving, carlactone-forming) (R10558), EC 1.13.11.69
   2 O2, oxygen + 9-cis-10'-Apo-beta-carotenal <=> Carlactone + (2E,4E,6E)-7-Hydroxy-4-methylhepta-2,4,6-trienal  (chloroplast)
   Genes: AT4G32810